One subsystem of AGORA2 Comamonas testosteroni S44, a genome-scale metabolic model of Comamonas testosteroni S44, version 2.01: 21 reactions and 31 genes.

- 5-Deoxyadenosine + H2O -> 5-deoxyribose + Adenine in the cytosol. 5-deoxyadenosine nuclosidase, no gene assigned.
- N-acetyl-L-glutamate(2-) + ATP -> N-acetyl-L-gamma-glutamyl phosphate(3-) + ADP in the cytosol. acetylglutamate kinase (EC 2.7.2.8), encoded by 563045.3.599_19_1.peg.
- trans-Aconitate + S-Adenosyl-L-methionine -> E-3-carboxy-2-pentenedioate 6-methyl ester + S-Adenosyl-L-homocysteine in the cytosol. Trans-aconitate methyltransferase (EC 2.1.1.144), encoded by CTS44_RS06175.
- N(2)-acetyl-L-ornithine + 2-Oxoglutarate <-> 2-acetamido-5-oxopentanoate + L-glutamate in the cytosol. acetylornithine transaminase (EC 2.6.1.11), encoded by 563045.3.1761_7.peg.
- ATP + L-glutamate -> ADP + L-Glutamate 5-phosphate in the cytosol. glutamate 5-kinase (EC 2.7.2.11), encoded by 563045.3.613.peg.
- L-Glutamate 5-phosphate + H+ + NADPH <-> L-Glutamate 5-semialdehyde + NADP+ + phosphate in the cytosol. Glutamate-5-semialdehyde dehydrogenase, reversible (EC 1.2.1.41), encoded by 563045.3.290.peg.
- S-Adenosyl-L-methionine + H+ -> S-Adenosylmethioninamine + CO2 in the cytosol. Adenosylmethionine Decarboxylase (EC 4.1.1.50), encoded by CTS44_RS18210.
- Allophanate + H2O + 3 H+ -> 2 CO2 + 2 Ammonium in the cytosol. allophanate hydrolase (EC 3.5.1.54), encoded by CTS44_RS02010 and CTS44_RS02010.
- L-arginine + H+ -> agmatinium(2+) + CO2 in the cytosol. arginine decarboxylase (EC 4.1.1.19), encoded by CTS44_RS05395.
- 2-Oxoglutarate + erythro-4-hydroxy-L-glutamate(1-) -> 4-hydroxy-2-oxoglutarate(2-) + L-glutamate in the cytosol. L-Erythro-4-Hydroxyglutamate:2-Oxoglutarate Aminotransferase (EC 2.6.1.1), encoded by CTS44_RS07720 or CTS44_RS12965 or CTS44_RS03160 or CTS44_RS02060 or CTS44_RS04505 or CTS44_RS04020 or CTS44_RS10615 or CTS44_RS24865 or CTS44_RS16860.
- 4-hydroxy-2-oxoglutarate(2-) <-> glyoxylate + Pyruvate in the cytosol. 2-dehydro-3-deoxy-phosphogluconate aldolase (EC 4.1.2.14), encoded by CTS44_RS11030 and CTS44_RS11030.
- 5-Methylthioadenosine + H2O -> 5-Methylthio-D-ribose + Adenine in the cytosol. methylthioadenosine nucleosidase (EC 3.2.2.16), encoded by CTS44_RS01310 and CTS44_RS01310.
- Ornithine -> Ammonium + L-proline in the cytosol. ornithine cyclodeaminase (EC 4.3.1.12), encoded by 563045.3.3547.peg.
- NADP+ + L-proline <-> 1-Pyrroline-5-carboxylate + 2 H+ + NADPH in the cytosol. L-ProlineNADP+ 5-oxidoreductase (EC 1.5.1.2), encoded by CTS44_RS18300.
- 2-Oxoglutarate + O2 + L-proline -> trans-4-hydroxy-L-proline + CO2 + Succinate in the cytosol. L-Proline,2-oxoglutarate:oxygen oxidoreductase (4-hydroxylating) (EC 1.14.11.2), encoded by CTS44_RS16475.
- trans-4-hydroxy-L-proline + FAD <-> L-1-Pyrroline-3-hydroxy-5-carboxylate + FADH2 + H+ in the cytosol. Proline dehydrogenase (trans-4-Hydroxy-L-proline) (EC 1.5.99.8), encoded by CTS44_RS12815.
- NAD+ + L-proline -> 1-Pyrroline-5-carboxylate + 2 H+ + NADH in the cytosol. L-ProlineNAD+ 5-Oxidoreductase (EC 1.5.1.2, 1.5.99.8), encoded by CTS44_RS18300.
- FAD + L-proline -> 1-Pyrroline-5-carboxylate + FADH2 + H+ in the cytosol. Proline Dehydrogenase (EC 1.5.-.-, 1.5.99.8), encoded by CTS44_RS12815.
- Acetyl-CoA + Spermidine -> N(1)-acetylspermidinium(2+) + CoA + H+ in the cytosol. Spermidine acetyltransferase (EC 2.3.1.57), encoded by CTS44_RS03315.
- Acetyl-CoA + Spermidine -> CoA + H+ + N(8)-acetylspermidinium(2+) in the cytosol. Spermidine acetyltransferase (N8) (EC 2.3.1.57, 2.6.1.29), encoded by CTS44_RS03315.
- H2O + 2 H+ + Urea -> CO2 + 2 Ammonium in the cytosol. urease (EC 3.5.1.5), encoded by (CTS44_RS17940 and CTS44_RS17950 and CTS44_RS17930) or (CTS44_RS17915 and CTS44_RS18010 and CTS44_RS17905 and CTS44_RS17920).

Genes: 563045.3.599_19_1.peg, CTS44_RS06175, 563045.3.1761_7.peg, CTS44_RS18210, CTS44_RS02010, CTS44_RS05395, CTS44_RS11030, CTS44_RS07720, CTS44_RS12965, CTS44_RS03160, CTS44_RS02060, CTS44_RS04505, CTS44_RS04020, CTS44_RS10615, CTS44_RS24865, CTS44_RS16860, 563045.3.290.peg, 563045.3.613.peg, CTS44_RS01310, 563045.3.3547.peg, CTS44_RS18300, CTS44_RS16475, CTS44_RS12815, CTS44_RS03315, CTS44_RS17940, CTS44_RS17950, CTS44_RS17930, CTS44_RS17915, CTS44_RS18010, CTS44_RS17905, CTS44_RS17920

Subsystem: Arginine and proline metabolism